Deoxyribose and Deoxynucleoside Catabolism in Rhizobium johnstonii 3841
Subsystem of Rhizobium leguminosarum bv. viciae 3841 SEED model (ModelSEED/ProjectNotebooks), a genome-scale metabolic model of Rhizobium johnstonii 3841. It holds 6 reactions and 9 genes.

1. Deoxyguanosine:orthophosphate ribosyltransferase, EC 2.4.2.1
   Phosphate + H+ + Deoxyguanosine <=> Guanine + deoxyribose-1-phosphate  (cytosol)
   Genes: peg.219

2. Deoxyadenosine:orthophosphate ribosyltransferase, EC 2.4.2.1
   Phosphate + H+ + Deoxyadenosine <=> Adenine + deoxyribose-1-phosphate  (cytosol)
   Genes: peg.219

3. 2-Deoxy-D-ribose 1-phosphate 1,5-phosphomutase, EC 5.4.2.7
   deoxyribose-1-phosphate <=> deoxyribose-5-phosphate  (cytosol)
   Genes: peg.225

4. 2-Deoxy-D-ribose-5-phosphate acetaldehyde-lyase, EC 4.1.2.4
   deoxyribose-5-phosphate <=> Acetaldehyde + Glyceraldehyde3-phosphate  (cytosol)
   Genes: (peg.220) or (peg.2836)

5. Deoxyribokinase, EC 2.7.1.15
   ADP + deoxyribose-5-phosphate <=> ATP + Thyminose  (cytosol)
   Genes: (peg.2839) or (peg.454) or (peg.5718) or (peg.5736) or (peg.7184)

6. D-Ribose 1,5-phosphomutase, EC 5.4.2.2
   Ribose 1-phosphate <=> ribose-5-phosphate  (cytosol)
   Genes: peg.225

Genes: peg.219, peg.225, peg.220, peg.2836, peg.2839, peg.454, peg.5718, peg.5736, peg.7184